Amino sugar and nucleotide sugar metabolism in an organism or community that the file does not name
Subsystem of bin17.mdl (vicru93/Community-scale-metabolic-modelling-in-AD), a genome-scale metabolic model of an organism or community that the file does not name. It holds 10 reactions and 26 genes.
The model file names no subsystems; reactions are grouped by the subsystem or pathway that their identifiers have in BiGG, VMH, KEGG or MetaCyc, so a group may be only a fragment of its pathway.

- CTP + Neu5Ac -> PPi + H+ + CMP-N-acetylneuraminate in the cytosol. CTP:N-acetylneuraminate cytidylyltransferase (EC 2.7.7.43), encoded by bin17.fa_assembly.RAST.CDS.1244_mRNA and bin17.fa_assembly.RAST.CDS.1244.
- H2O + N-Acetyl-D-glucosamine 6-phosphate <-> Acetate + D-Glucosamine phosphate in the cytosol. N-Acetyl-D-glucosamine-6-phosphate amidohydrolase (EC 3.5.1.25), encoded by bin17.fa_assembly.RAST.CDS.950 and bin17.fa_assembly.RAST.CDS.950_mRNA and bin17.fa_assembly.RAST.CDS.926 and bin17.fa_assembly.RAST.CDS.926_mRNA.
- H2O + D-Glucosamine phosphate -> NH3 + D-fructose-6-phosphate in the cytosol. D-glucosamine-6-phosphate aminohydrolase (ketol isomerizing) (EC 3.5.99.6), encoded by bin17.fa_assembly.RAST.CDS.949_mRNA and bin17.fa_assembly.RAST.CDS.1056_mRNA and bin17.fa_assembly.RAST.CDS.949 and bin17.fa_assembly.RAST.CDS.1056.
- D-Glucosamine1-phosphate <-> D-Glucosamine phosphate in the cytosol. D-Glucosamine 1-phosphate 1,6-phosphomutase (EC 5.4.2.10), encoded by bin17.fa_assembly.RAST.CDS.1184_mRNA and bin17.fa_assembly.RAST.CDS.1210 and bin17.fa_assembly.RAST.CDS.1184 and bin17.fa_assembly.RAST.CDS.1210_mRNA.
- NADP + UDP-MurNAc <-> NADPH + H+ + UDP-N-acetylglucosamine enolpyruvate in the cytosol. UDP-N-acetylmuramate:NADP+ oxidoreductase (EC 1.1.1.158, 1.3.1.98), encoded by (bin17.fa_assembly.RAST.CDS.2162_mRNA and bin17.fa_assembly.RAST.CDS.2162) or bin17.fa_assembly.RAST.CDS.2162.
- H2O + Chitobiose -> 2 N-Acetyl-D-glucosamine in the cytosol. chitobiose N-acetylglucosaminohydrolase (EC 3.2.1.52), encoded by bin17.fa_assembly.RAST.CDS.47_mRNA and bin17.fa_assembly.RAST.CDS.47.
- N-Acetyl-D-glucosamine <-> N-Acetyl-D-mannosamine in the cytosol. N-acetyl-D-glucosamine 2-epimerase (EC 2.7.1.59, 5.1.3.8), encoded by bin17.fa_assembly.RAST.CDS.863_mRNA and bin17.fa_assembly.RAST.CDS.863.
- Acetyl-CoA + D-Glucosamine1-phosphate -> CoA + H+ + N-Acetyl-D-glucosamine1-phosphate in the cytosol. Acetyl-CoA:D-glucosamine-1-phosphate N-acetyltransferase (EC 2.3.1.157), encoded by bin17.fa_assembly.RAST.CDS.1516 and bin17.fa_assembly.RAST.CDS.720_mRNA and bin17.fa_assembly.RAST.CDS.720 and bin17.fa_assembly.RAST.CDS.1780.
- UTP + N-Acetyl-D-glucosamine1-phosphate -> PPi + UDP-N-acetylglucosamine in the cytosol. UTP:N-acetyl-alpha-D-glucosamine-1-phosphate uridylyltransferase (EC 2.7.7.23), encoded by bin17.fa_assembly.RAST.CDS.1516 and bin17.fa_assembly.RAST.CDS.720_mRNA and bin17.fa_assembly.RAST.CDS.720 and bin17.fa_assembly.RAST.CDS.1780.
- UDP-N-acetylglucosamine + Phosphoenolpyruvate -> Phosphate + UDP-N-acetylglucosamine enolpyruvate in the cytosol. Phosphoenolpyruvate:UDP-N-acetyl-D-glucosamine 1-carboxyvinyl-transferase (EC 2.5.1.7), encoded by bin17.fa_assembly.RAST.CDS.1783 and bin17.fa_assembly.RAST.CDS.1783_mRNA.

Genes: bin17.fa_assembly.RAST.CDS.1244_mRNA, bin17.fa_assembly.RAST.CDS.1244, bin17.fa_assembly.RAST.CDS.950, bin17.fa_assembly.RAST.CDS.950_mRNA, bin17.fa_assembly.RAST.CDS.926, bin17.fa_assembly.RAST.CDS.926_mRNA, bin17.fa_assembly.RAST.CDS.949_mRNA, bin17.fa_assembly.RAST.CDS.1056_mRNA, bin17.fa_assembly.RAST.CDS.949, bin17.fa_assembly.RAST.CDS.1056, bin17.fa_assembly.RAST.CDS.2162_mRNA, bin17.fa_assembly.RAST.CDS.2162, bin17.fa_assembly.RAST.CDS.1783, bin17.fa_assembly.RAST.CDS.1783_mRNA, bin17.fa_assembly.RAST.CDS.47_mRNA, bin17.fa_assembly.RAST.CDS.47, bin17.fa_assembly.RAST.CDS.1516, bin17.fa_assembly.RAST.CDS.720_mRNA, bin17.fa_assembly.RAST.CDS.720, bin17.fa_assembly.RAST.CDS.1780, bin17.fa_assembly.RAST.CDS.863_mRNA, bin17.fa_assembly.RAST.CDS.863, bin17.fa_assembly.RAST.CDS.1184_mRNA, bin17.fa_assembly.RAST.CDS.1210, bin17.fa_assembly.RAST.CDS.1184, bin17.fa_assembly.RAST.CDS.1210_mRNA